Path2Models BMID000000140580: Porphyrin and chlorophyll metabolism
Organism: Bacillus cereus (strain G9842)
22 reactions and 38 genes.
The model assigns no subsystems; reactions are grouped by the KEGG pathway of their KEGG reaction, so a group may be only a fragment of its pathway. Arrows are two-way because the pipeline did not curate directions.

- H2O + heme b + Farnesyl diphosphate <-> diphosphate(3-) + ferroheme o in the intracellular. protoheme IX farnesyltransferase (EC 2.5.1.-), encoded by BCG9842_B1192 or MetaCyc_GI5L_4068_MONOMER.
- ferroheme o <-> heme a in the intracellular. R07412, encoded by BCG9842_B1191.
- ATP + L-glutamate + tRNA(Glu) <-> diphosphate(3-) + AMP + L-glutamyl-tRNA(Glu) in the intracellular. L-glutamate:tRNA(Glu) ligase (AMP-forming) (EC 6.1.1.17, 6.1.1.24), encoded by BCG9842_B5218 or MetaCyc_GI5L_99_MONOMER.
- H(+) + NADPH + L-glutamyl-tRNA(Glu) <-> (S)-4-amino-5-oxopentanoic acid zwitterion + NADP(+) + tRNA(Glu) in the intracellular. L-glutamate-semialdehyde: NADP+ oxidoreductase(L-glutamyl-tRNA(Glu)-forming) (EC 1.2.1.70), encoded by BCG9842_B0650 or MetaCyc_GI5L_4602_MONOMER.
- 5-aminolevulinate <-> (S)-4-amino-5-oxopentanoic acid zwitterion in the intracellular. (S)-4-Amino-5-oxopentanoate 4,5-aminomutase (EC 5.4.3.8), encoded by BCG9842_B0655 or BCG9842_B4790 or MetaCyc_GI5L_507_MONOMER or MetaCyc_GI5L_4597_MONOMER.
- 2 H(+) + heme b <-> Fe(2+) + Protoporphyrin in the intracellular. protoheme ferro-lyase (protoporphyrin-forming) (EC 4.99.1.1), encoded by BCG9842_B4133 or BCG9842_B4201 or MetaCyc_GI5L_1086_MONOMER or MetaCyc_GI5L_1154_MONOMER.
- 4 H(+) + 4 Fe(2+) + dioxygen <-> 4 Fe(3+) + 2 H2O in the intracellular. Fe(II):oxygen oxidoreductase (EC 1.16.3.1), encoded by BCG9842_B0046.
- H(+) + 2 H(+) + siroheme <-> Fe(2+) + sirohydrochlorin in the intracellular. S-Adenosyl-L-methionine:uroporphyrin-III C-methyltransferase (EC 4.99.1.4), encoded by BCG9842_B3166 or BCG9842_B3861 or MetaCyc_GI5L_1421_MONOMER.
- H(+) + NADH(2-) + sirohydrochlorin <-> NAD(+) + dihydrosirohydrochlorin in the intracellular. S-Adenosyl-L-methionine:uroporphyrin-III C-methyltransferase (EC 1.3.1.76, 2.1.1.107), encoded by BCG9842_B3166 or BCG9842_B3861.
- H(+) + 2 S-adenosyl-L-homocysteine + dihydrosirohydrochlorin <-> 2 S-adenosyl-L-methionine + uroporphyrinogen III(8-) in the intracellular. S-adenosyl-L-methionine:uroporphyrin-III C-methyltransferase (EC 2.1.1.107), encoded by BCG9842_B3164 or BCG9842_B3863.
- 2 CO(2) + 2 5'-deoxyadenosine + protoporphyrinogen(2-) + 2 L-methionine zwitterion <-> 2 S-adenosyl-L-methionine + coproporphyrinogen III(4-) in the intracellular. coproporphyrinogen-III:S-adenosyl-L-methionine oxidoreductase(decarboxylating) (EC 1.3.99.22), encoded by BCG9842_B0800 or BCG9842_B4404 or MetaCyc_GI5L_884_MONOMER or MetaCyc_GI5L_4453_MONOMER.
- 4 H(+) + uroporphyrinogen III(8-) <-> 4 CO(2) + coproporphyrinogen III(4-) in the intracellular. Uroporphyrinogen-III carboxy-lyase (EC 4.1.1.37), encoded by BCG9842_B4202 or MetaCyc_GI5L_1085_MONOMER.
- 4 H(+) + uroporphyrinogen I <-> 4 CO(2) + coproporphyrinogen I in the intracellular. Uroporphyrinogen I carboxy-lyase (EC 4.1.1.37), encoded by BCG9842_B4202 or MetaCyc_GI5L_1085_MONOMER.
- 2 H(+) + dioxygen + coproporphyrinogen III(4-) <-> 2 CO(2) + 2 H2O + protoporphyrinogen(2-) in the intracellular. Coproporphyrinogen:oxygen oxidoreductase(decarboxylating) (EC 1.3.3.3), encoded by BCG9842_B0800 or BCG9842_B4404 or MetaCyc_GI5L_884_MONOMER or MetaCyc_GI5L_4453_MONOMER.
- 3 hydrogen peroxide + Protoporphyrin <-> protoporphyrinogen(2-) + 3 dioxygen in the intracellular. protoporphyrinogen-IX:oxygen oxidoreductase (EC 1.3.3.4), encoded by BCG9842_B2948 or BCG9842_B4200 or MetaCyc_GI5L_1087_MONOMER or MetaCyc_GI5L_2328_MONOMER.
- Protoporphyrin + 3 Menaquinol <-> protoporphyrinogen(2-) + 3 Menaquinone in the intracellular. protoporphyrinogen IX:menaquinone oxidoreductase (EC 1.3.5.3), encoded by BCG9842_B2948 or BCG9842_B4200.
- H2O + uroporphyrinogen III(8-) <-> preuroporphyrinogen(8-) in the intracellular. Hydroxymethylbilane hydro-lyase(cyclizing) (EC 4.2.1.75), encoded by BCG9842_B0653 or BCG9842_B3164.
- H2O + 4 porphobilinogen(1-) <-> 4 NH4(+) + preuroporphyrinogen(8-) in the intracellular. porphobilinogen:(4-[2-carboxyethyl]-3-[carboxymethyl]pyrrol-2-yl)methyltransferase (hydrolysing) (EC 2.5.1.61, 4.2.1.24, 4.3.1.8), encoded by BCG9842_B0652.
- H(+) + 2 H2O + porphobilinogen(1-) <-> 2 5-aminolevulinate in the intracellular. 5-aminolevulinate hydro-lyase (adding 5-aminolevulinate and cyclizing; porphobilinogen-forming) (EC 4.2.1.24), encoded by BCG9842_B0654 or MetaCyc_GI5L_4598_MONOMER.
- H(+) + alpha-ribazole 5'-phosphate(2-) + nicotinate <-> 5,6-dimethylbenzimidazole + nicotinate beta-D-ribonucleotide in the intracellular. Nicotinate-nucleotide:dimethylbenzimidazole phospho-D-ribosyltransferase (EC 2.4.2.21), encoded by BCG9842_B3399 or MetaCyc_GI5L_1878_MONOMER.
- H(+) + ATP + cob(I)alamin <-> triphosphate(4-) + adenosylcobalamin in the intracellular. ATP:cob(I)alamin Co-beta-adenosyltransferase (EC 2.5.1.17), encoded by MetaCyc_GI5L_1471_MONOMER.
- H(+) + cob(I)inamide + ATP <-> triphosphate(4-) + adenosylcobinamide in the intracellular. ATP:cobinamide Cobeta-adenosyltransferase (EC 2.5.1.17), encoded by MetaCyc_GI5L_1471_MONOMER.